output_orthofinder_from_HS (PaulineGHG/aucomana): biotin biosynthesis from 8-amino-7-oxononanoate I
Organism: an organism or community that the file does not name
4 reactions and 4 genes.

1. adenosylmethionine-8-amino-7-oxononanoate transaminase
   S-adenosyl-L-methionine + (8S)-8-amino-7-oxononanoate <-> S-adenosyl-4-methylsulfanyl-2-oxobutanoate + (7R,8S)-diaminononanoate  (cytosol)
   Genes: c0853

2. dethiobiotin synthase
   (7R,8S)-diaminononanoate + CO2 + ATP -> dethiobiotin + phosphate + ADP + 3 H+  (cytosol)
   Genes: (c1984) or (c0858)

3. biotin synthase
   S-adenosyl-L-methionine + a sulfurated + dethiobiotin + 2 a reduced [2Fe-2S] ferredoxin + H+ -> an unsulfurated + 4,5-secobiotin + 5'-deoxyadenosine + L-methionine + 2 an oxidized [2Fe-2S] ferredoxin  (cytosol)
   Genes: c0855

4. biotin synthase
   S-adenosyl-L-methionine + 4,5-secobiotin -> biotin + 5'-deoxyadenosine + L-methionine + H+  (cytosol)
   Genes: c0855